Folate Metabolism in Cutibacterium avidum 44067
Subsystem of EMBL GEMs Cutibacterium avidum 44067, a genome-scale metabolic model of Cutibacterium avidum 44067. It holds 13 reactions and 8 genes.
The model file names no subsystems; reactions are grouped by the subsystem or pathway that their identifiers have in BiGG, VMH, KEGG or MetaCyc, so a group may be only a fragment of its pathway.

1. Folate reductase, EC 1.5.1.3
   Nicotinamide adenine dinucleotide phosphate - reduced + Folate -> 7,8-Dihydrofolate + Nicotinamide adenine dinucleotide phosphate  (cytosol)
   Genes: PALO_RS02570

2. Glycolaldehyde dehydrogenase, EC 1.2.1.21
   Glycolaldehyde + H2O + Nicotinamide adenine dinucleotide -> Glycolate + 2 H+ + Nicotinamide adenine dinucleotide - reduced  (cytosol)

3. 2-amino-4-hydroxy-6-hydroxymethyldihydropteridine diphosphokinase
   ATP + 2 Amino 4 hydroxy 6 hydroxymethyl 7 8 dihydropteridine -> AMP + H+ + 2 Amino 4 hydroxy 6 hydroxymethyl 7 8 dihydropteridine diphosphate  (cytosol)
   Genes: folK

4. Dihydropteroate synthase, EC 2.5.1.15
   4-Aminobenzoate + 2 Amino 4 hydroxy 6 hydroxymethyl 7 8 dihydropteridine diphosphate -> Dihydropteroate + Diphosphate  (cytosol)
   Genes: folP

5. Formyltetrahydrofolate deformylase, EC 3.5.1.10
   10-Formyltetrahydrofolate + H2O -> Formate + H+ + 5,6,7,8-Tetrahydrofolate  (cytosol)
   Genes: PALO_RS02240

6. Formate-tetrahydrofolate ligase, EC 6.3.4.3
   ATP + Formate + 5,6,7,8-Tetrahydrofolate -> 10-Formyltetrahydrofolate + ADP + Phosphate  (cytosol)
   Genes: WP_015583517.1

7. Methenyltetrahydrofolate cyclohydrolase, EC 3.5.4.9
   H2O + 5,10-Methenyltetrahydrofolate <-> 10-Formyltetrahydrofolate + H+  (cytosol)
   Genes: PALO_RS02220 or WP_015583517.1

8. Glycine Cleavage System, EC 2.1.2.10
   Glycine + Nicotinamide adenine dinucleotide + 5,6,7,8-Tetrahydrofolate -> CO2 + 5,10-Methylenetetrahydrofolate + Nicotinamide adenine dinucleotide - reduced + Ammonium  (cytosol)
   Genes: gcvH

9. Methylenetetrahydrofolate dehydrogenase (NADP), EC 1.5.1.5
   5,10-Methylenetetrahydrofolate + Nicotinamide adenine dinucleotide phosphate <-> 5,10-Methenyltetrahydrofolate + Nicotinamide adenine dinucleotide phosphate - reduced  (cytosol)
   Genes: PALO_RS02220

10. Methylenetetrahydrofolate dehydrogenase  NAD, EC 1.5.1.15
   5,10-Methylenetetrahydrofolate + Nicotinamide adenine dinucleotide -> 5,10-Methenyltetrahydrofolate + Nicotinamide adenine dinucleotide - reduced  (cytosol)
   Genes: PALO_RS02220

11. 5,10-methylenetetrahydrofolate reductase (NADH), EC 1.5.1.20
   2 H+ + 5,10-Methylenetetrahydrofolate + Nicotinamide adenine dinucleotide - reduced -> 5-Methyltetrahydrofolate + Nicotinamide adenine dinucleotide  (cytosol)
   Genes: metF

12. 5,10-methylenetetrahydrofolate reductase (NADH), EC 1.5.1.20
   H+ + 5,10-Methylenetetrahydrofolate + Nicotinamide adenine dinucleotide - reduced -> 5-Methyltetrahydrofolate + Nicotinamide adenine dinucleotide  (cytosol)
   Genes: metF

13. 5 10 methylenetetrahydrofolatereductase  NADPH, EC 1.5.1.20
   2 H+ + 5,10-Methylenetetrahydrofolate + Nicotinamide adenine dinucleotide phosphate - reduced -> 5-Methyltetrahydrofolate + Nicotinamide adenine dinucleotide phosphate  (cytosol)
   Genes: metF